Purine catabolism in Escherichia coli O145 H28 str 4865 96
Subsystem of AGORA2 Escherichia coli O145 H28 str 4865 96, a genome-scale metabolic model of Escherichia coli O145 H28 str 4865 96, version 2.01. It holds 15 reactions and 15 genes.

1. 5aizc decarboxylase (5AIZCDC), EC 4.1.1.21
   5-amino-1-(5-phospho-D-ribosyl)imidazole-4-carboxylate + H+ => 5-amino-1-(5-phospho-D-ribosyl)imidazole + CO2  (cytosol)
   Genes: (DC23_RS09470 and DC23_RS09465) or DC23_RS09470 or DC23_RS09465

2. Adenosine Deaminase (ADA), EC 3.5.4.4
   Adenosine + H2O + H+ => Inosine + Ammonium  (cytosol)
   Genes: DC23_RS23990

3. Purine-Nucleoside Phosphorylase (Inosine) (PUNP5), EC 2.4.2.1, 2.4.2.15
   Inosine + phosphate <=> Hypoxanthine + alpha-D-Ribose 1-phosphate  (cytosol)
   Genes: DC23_RS06025

4. Purine-Nucleoside Phosphorylase (Deoxyinosine) (PUNP6), EC 2.4.2.1, 2.4.2.4
   Deoxyinosine + phosphate <=> 2-Deoxy-D-ribose 1-phosphate + Hypoxanthine  (cytosol)
   Genes: DC23_RS06025

5. Purine-Nucleoside Phosphorylase (Deoxyadenosine) (PUNP2), EC 2.4.2.1
   2-deoxyadenosine + phosphate <=> 2-Deoxy-D-ribose 1-phosphate + Adenine  (cytosol)
   Genes: DC23_RS06025

6. Purine-Nucleoside Phosphorylase (Deoxyguanosine) (PUNP4), EC 2.4.2.1, 2.4.2.4
   Deoxyguanosine + phosphate <=> 2-Deoxy-D-ribose 1-phosphate + Guanine  (cytosol)
   Genes: DC23_RS06025

7. Guanine Deaminase (GUAD), EC 3.5.4.3
   Guanine + H2O + H+ => Ammonium + Xanthine  (cytosol)
   Genes: DC23_RS08795

8. Xanthine phosphoribosyltransferase, reversible (XPPTr), EC 2.4.2.22, 2.4.2.8
   Diphosphate + Xanthosine 5-phosphate <=> 5-Phospho-alpha-D-ribose 1-diphosphate + Xanthine  (cytosol)
   Genes: DC23_RS20160 or DC23_RS13630

9. Xanthine:NAD+ Oxidoreductase (r0502), EC 1.17.1.4
   H2O + NAD+ + Xanthine => H+ + NADH + Urate  (cytosol)
   Genes: DC23_RS08875 and DC23_RS08870 and DC23_RS08880

10. Purine-Nucleoside Phosphorylase (Guanosine) (PUNP3), EC 2.4.2.1, 2.4.2.15
   Guanosine + phosphate <=> Guanine + alpha-D-Ribose 1-phosphate  (cytosol)
   Genes: DC23_RS06025

11. adenosine hydrolase (ADNUC), EC 3.2.2.8
   Adenosine + H2O => Adenine + D-ribose  (cytosol)
   Genes: DC23_RS17810 or DC23_RS19695

12. allantoinase (ALLTN), EC 3.5.2.5
   Allantoin + H2O => allantoate + H+  (cytosol)
   Genes: DC23_RS09520

13. 5-Nucleotidase (IMP) (NTD11), EC 3.1.3.5, 3.1.3.99
   H2O + IMP => Inosine + phosphate  (cytosol)
   Genes: DC23_RS09685

14. ureidoglycolate dehydrogenase (URDGLYCD), EC 1.1.1.154
   NAD+ + (-)-Ureidoglycolate => H+ + NADH + Oxalureate  (cytosol)
   Genes: DC23_RS09495

15. (S)-urdglyc[c]:nad[c]P+ oxidoreductase (URDGLYCR), EC 1.1.1.154
   NADP+ + (-)-Ureidoglycolate <=> H+ + NADPH + Oxalureate  (cytosol)
   Genes: DC23_RS09495

Genes: DC23_RS09470, DC23_RS09465, DC23_RS23990, DC23_RS17810, DC23_RS19695, DC23_RS09520, DC23_RS08795, DC23_RS09685, DC23_RS06025, DC23_RS09495, DC23_RS20160, DC23_RS13630, DC23_RS08875, DC23_RS08870, DC23_RS08880